Cardiolipin Biosynthesis CL(a-13:0/a-15:0/a-17:0/i-12:0) (SMP0044027, PW044931)

Organism: Homo sapiens
Category: Disease

Reactions and transport
1. NADH + Dihydroxyacetone phosphate + Hydrogen Ion => NAD + Glycerol 3-phosphate; enzyme: Glycerol-3-phosphate dehydrogenase [NAD(+)], cytoplasmic (GPD1)
2. Anteisotridecanoyl-CoA + Glycerol 3-phosphate => Coenzyme A + LPA(a-13:0/0:0); enzyme: Glycerol-3-phosphate acyltransferase 1, mitochondrial (GPAM)
3. Anteisopentadecanoyl-CoA + LPA(a-13:0/0:0) => Coenzyme A + PA(a-13:0/a-15:0); enzyme: 1-acyl-sn-glycerol-3-phosphate acyltransferase epsilon (AGPAT5)
4. Cytidine triphosphate + PA(a-13:0/a-15:0) => CDP-DG(a-13:0/a-15:0) + Pyrophosphate; enzyme: Phosphatidate cytidylyltransferase 2 (CDS2); EC 2.7.7.41
5. CDP-DG(a-13:0/a-15:0) + Glycerol 3-phosphate => Cytidine monophosphate + PGP(a-13:0/a-15:0); enzyme: CDP-diacylglycerol--glycerol-3-phosphate 3-phosphatidyltransferase, mitochondrial (PGS1); EC 2.7.8.5
6. Water + PGP(a-13:0/a-15:0) => PG(a-13:0/a-15:0) + Phosphate; enzyme: Phosphatidylglycerophosphatase and protein-tyrosine phosphatase 1 (PTPMT1)
7. PG(a-13:0/a-15:0) + CDP-DG(a-17:0/i-12:0) => Cytidine monophosphate + CL(a-13:0/a-15:0/a-17:0/i-12:0); enzyme: Cardiolipin synthase (CRLS1)

Linked pathways
Glycolysis via Dihydroxyacetone phosphate

Proteins
Phosphatidate cytidylyltransferase 2 (CDS2, O95674); Cardiolipin synthase (CRLS1, Q9UJA2); CDP-diacylglycerol--glycerol-3-phosphate 3-phosphatidyltransferase, mitochondrial (PGS1, Q32NB8); Glycerol-3-phosphate acyltransferase 1, mitochondrial (GPAM, Q9HCL2); Glycerol-3-phosphate dehydrogenase [NAD(+)], cytoplasmic (GPD1, P21695); Phosphatidylglycerophosphatase and protein-tyrosine phosphatase 1 (PTPMT1, Q8WUK0); 1-acyl-sn-glycerol-3-phosphate acyltransferase epsilon (AGPAT5, Q9NUQ2)

Metabolites
Anteisopentadecanoyl-CoA; Anteisotridecanoyl-CoA; CDP-DG(a-13:0/a-15:0); CDP-DG(a-17:0/i-12:0); CL(a-13:0/a-15:0/a-17:0/i-12:0); Coenzyme A; Cytidine monophosphate; Cytidine triphosphate; Dihydroxyacetone phosphate; Glycerol 3-phosphate; Hydrogen Ion; LPA(a-13:0/0:0); NAD; NADH; PA(a-13:0/a-15:0); PG(a-13:0/a-15:0); PGP(a-13:0/a-15:0); Phosphate; Pyrophosphate; Water

Summary
Cardiolipin (CL) is an important component of the inner mitochondrial membrane where it constitutes about 20% of the total lipid composition. It is essential for the optimal function of numerous enzymes that are involved in mitochondrial energy metabolism. (Wikipedia) Cardiolipin biosynthesis occurs mainly in the mitochondria, but there also exists an alternative synthesis route for CDP-diacylglycerol that takes place in the endoplasmic reticulum. This second route may supplement this pathway. All membrane-localized enzymes are coloured dark green in the image. First, dihydroxyacetone phosphate (or glycerone phosphate) from glycolysis is used by the cytosolic enzyme glycerol-3-phosphate dehydrogenase [NAD(+)] to synthesize sn-glycerol 3-phosphate. Second, the mitochondrial outer membrane enzyme glycerol-3-phosphate acyltransferase esterifies an acyl-group to the sn-1 position of sn-glycerol 3-phosphate to form 1-acyl-sn-glycerol 3-phosphate (lysophosphatidic acid or LPA). Third, the enzyme 1-acyl-sn-glycerol-3-phosphate acyltransferase converts LPA into phosphatidic acid (PA or 1,2-diacyl-sn-glycerol 3-phosphate) by esterifying an acyl-group to the sn-2 position of the glycerol backbone. PA is then transferred to the inner mitochondrial membrane to continue cardiolipin synthesis. Fourth, magnesium-dependent phosphatidate cytidylyltransferase catalyzes the conversion of PA into CDP-diacylglycerol. Fifth, CDP-diacylglycerol--glycerol-3-phosphate 3-phosphatidyltransferase synthesizes phosphatidylglycerophosphate (PGP). Sixth, phosphatidylglycerophosphatase and protein-tyrosine phosphatase dephosphorylates PGP to form phosphatidylglycerol (PG). Last, cardiolipin synthase catalyzes the synthesis of cardiolipin by transferring a phosphatidyl group from a second CDP-diacylglycerol to PG. It requires a divalent metal cation cofactor. Newly synthesized cardiolipins undergo remodeling, a process carried out by the enzyme tafazzin. A mutated tafazzin gene disrupts this post-synthetic remodeling and causes Barth syndrome (BTHS), an X-linked human disease (PMID: 16973164). BTHS patients seem to lack acyl specificity and consequently, many potential cardiolipin species can exist (PMID: 16226238).

References
PMID 16678169, PMID 21173190, PMID 22409430, PMID 18238778, PMID 16460752, PMID 24549054, PMID 7772607, PMID 14702039, PMID 17974005